Cofactor and Prosthetic Group Biosynthesis in Escherichia coli (genome 562.28744) (part 1 of 2)
Subsystem of BiGGr 562_28744, a genome-scale metabolic model of Escherichia coli (genome 562.28744). It holds 221 reactions and 187 genes.
The model file names no subsystems; reactions are grouped by the subsystem or pathway that their identifiers have in BiGG, VMH, KEGG or MetaCyc, so a group may be only a fragment of its pathway.

- D-ribulose 5-phosphate(2-) -> (2S)-2-hydroxy-3-oxobutyl phosphate(2-) + formate + hydron in the cytosol. 3,4-Dihydroxy-2-butanone-4-phosphate synthase (EC 4.1.99.12), encoded by BEBKPJDD_00418.
- 5-amino-6-(D-ribitylamino)uracil + (2S)-2-hydroxy-3-oxobutyl phosphate(2-) -> 6,7-dimethyl-8-(1-D-ribityl)lumazine + 2 water + hydrogenphosphate in the cytosol. riboflavin synthase, encoded by BEBKPJDD_03917.
- 2 6,7-dimethyl-8-(1-D-ribityl)lumazine -> 5-amino-6-(D-ribitylamino)uracil + riboflavin in the cytosol. riboflavin synthase (EC 2.5.1.9), encoded by BEBKPJDD_02278.
- ATP(4-) + riboflavin -> FMN + ADP(3-) + hydron in the cytosol. Riboflavin kinase, encoded by BEBKPJDD_04313.
- FMN + water -> hydrogenphosphate + riboflavin in the cytosol. Acid phosphatase (FMN), encoded by BEBKPJDD_05000 or BEBKPJDD_03882 or BEBKPJDD_03438.
- hydron + NADPH(4-) + riboflavin -> NADP(3-) + 1,5-dihydroriboflavin in the cytosol. flavin reductase (EC 1.5.1.30, 1.5.1.41), encoded by BEBKPJDD_04970 or (BEBKPJDD_00797 and BEBKPJDD_00798).
- glutathione disulfide(2-) + hydron + NADPH(4-) <-> 2 glutathionate(1-) + NADP(3-) in the cytosol. glutathione oxidoreductase (EC 1.8.1.7), encoded by BEBKPJDD_05342.
- formaldehyde + glutathionate(1-) <-> S-(hydroxymethyl)glutathione(1-) in the cytosol. formaldehyde glutathione ligase (spontaneous) (EC 4.4.1.22), spontaneous (no gene).
- S-(hydroxymethyl)glutathione(1-) + NAD(1-) <-> S-formylglutathionate(1-) + hydron + NADH(2-) in the cytosol. formaldehyde dehydrogenase (EC 1.1.1, 1.1.1.284), encoded by BEBKPJDD_03968.
- S-formylglutathionate(1-) + water -> formate + glutathionate(1-) + hydron in the cytosol. S-Formylglutathione hydralase (EC 3.1.2.12), encoded by BEBKPJDD_01672 or BEBKPJDD_03969.
- 5-amino-6-(5-phospho-D-ribosylamino)uracil(2-) + hydron + NADPH(4-) -> 5-amino-6-(5-phosphoribitylamino)uracil(2-) + NADP(3-) in the cytosol. 5-amino-6-(5-phosphoribosylamino)uracil reductase (EC 1.1.1.193), encoded by BEBKPJDD_03918.
- 5-amino-6-(5-phosphoribitylamino)uracil(2-) + water -> 5-amino-6-(D-ribitylamino)uracil + hydrogenphosphate in the cytosol. pyrimidine phosphatase (EC 3.1.3.-, 3.1.3.104), encoded by BEBKPJDD_03438 or BEBKPJDD_05000.
- water + NADP(3-) -> NAD(1-) + hydrogenphosphate in the cytosol. NADP phosphatase (EC 3.1.3.-, 3.1.3.1, 3.1.3.2), no gene assigned.
- NAD(1-) + precorrin-2(7-) -> Sirohydrochlorin + hydron + NADH(2-) in the cytosol. Sirohydrochlorin dehydrogenase (NAD), encoded by BEBKPJDD_00085.
- Sirohydrochlorin + iron(2+) -> 3 hydron + siroheme(8-) in the cytosol. Sirohydrochlorin ferrochelatase, encoded by BEBKPJDD_00085.
- coproporphyrinogen III(4-) + 2 hydron + dioxygen -> 2 carbon dioxide + 2 water + protoporphyrinogen(2-) in the cytosol. coproporphyrinogen oxidase (O2 required) (EC 1.3.3.3), encoded by BEBKPJDD_01244.
- 1.5 dioxygen + protoporphyrinogen(2-) -> 3 water + protoporphyrinate in the cytosol. protoporphyrinogen oxidase (aerobic) (EC 1.3.3.4), encoded by BEBKPJDD_04964.
- iron(2+) + protoporphyrinate -> 2 hydron + ferroheme b(2-) in the cytosol. Ferrochelatase (EC 4.99.1.1), encoded by BEBKPJDD_03851 or BEBKPJDD_01249 or BEBKPJDD_03221.
- 4 hydron + uroporphyrinogen III(8-) -> 4 carbon dioxide + coproporphyrinogen III(4-) in the cytosol. uroporphyrinogen decarboxylase (uroporphyrinogen III) (EC 4.1.1.37), encoded by BEBKPJDD_04807.
- 2 (S)-S-adenosyl-L-methionine + coproporphyrinogen III(4-) -> 2 carbon dioxide + 2 5'-deoxyadenosine + 2 L-methionine + protoporphyrinogen(2-) in the cytosol. Oxygen Independent coproporphyrinogen-III oxidase (EC 1.3.98.3, 1.3.99.22), encoded by BEBKPJDD_04948.
- 5'-deoxyadenosine + water -> 5-deoxy-D-ribose + adenine in the cytosol. 5'-deoxyadenosine nuclosidase, encoded by BEBKPJDD_04180.
- 3 fumarate(2-) + protoporphyrinogen(2-) -> protoporphyrinate + 3 succinate(2-) in the cytosol. protoporphyrinogen oxidase (anaerobic) (EC 1.3.3.4), encoded by BEBKPJDD_04964.
- 4-amino-2-methyl-5-diphosphonatooxymethylpyrimidine(3-) + 4-methyl-5-(2-phosphonatooxyethyl)thiazole(2-) + hydron -> diphosphate(3-) + thiamine(1+) monophosphate(2-) in the cytosol. thiamine-phosphate diphosphorylase (EC 2.5.1.3), encoded by BEBKPJDD_04811.
- ATP(4-) + hydron + L-serine <-> diphosphate(3-) + L-seryl-AMP in the cytosol. (L-seryl)adenylate synthase, encoded by BEBKPJDD_03744.
- 3 2,3-dihydroxybenzoyl 5'-adenylate(1-) + 3 L-seryl-AMP -> 6 adenosine 5'-monophosphate(2-) + enterobactin + 9 hydron in the cytosol. enterochelin synthase, encoded by BEBKPJDD_03748.
- N-[(R)-4-phosphonatopantothenoyl]-L-cysteinate(3-) + hydron -> carbon dioxide + D-pantetheine 4'-phosphate(2-) in the cytosol. phosphopantothenoylcysteine decarboxylase (EC 4.1.1.36), encoded by BEBKPJDD_05185.
- ATP(4-) + hydron + D-pantetheine 4'-phosphate(2-) -> 3'-dephospho-CoA(2-) + diphosphate(3-) in the cytosol. pantetheine-phosphate adenylyltransferase (EC 2.7.7.3), encoded by BEBKPJDD_05190.
- ATP(4-) + 3'-dephospho-CoA(2-) -> ADP(3-) + coenzyme A(4-) + hydron in the cytosol. dephospho-CoA kinase (EC 2.7.1.24), encoded by BEBKPJDD_04236.
- ADP(3-) + hydron + thiamine(1+) diphosphate(3-) -> adenosine thiamine triphosphate(2-) + hydrogenphosphate in the cytosol. ThDP adenylyl transferase (EC 2.7.7), no gene assigned.
- Apoprotein + coenzyme A(4-) -> Acyl carrier protein + hydron + adenosine 3',5'-bismonophosphate(4-) in the cytosol. Acyl-carrier protein synthase, encoded by BEBKPJDD_01119 or BEBKPJDD_05368.
- FMN + ATP(4-) + hydron -> Flavin adenine dinucleotide oxidized + diphosphate(3-) in the cytosol. FMN adenylyltransferase, encoded by BEBKPJDD_04313.
- ATP(4-) + hydron + NMN(-) -> NAD(1-) + diphosphate(3-) in the cytosol. nicotinamide-nucleotide adenylyltransferase (EC 2.7.7.1, 2.7.7.18), encoded by BEBKPJDD_04347 or BEBKPJDD_03690.
- water + NAD(1-) -> adenosine 5'-monophosphate(2-) + 2 hydron + NMN(-) in the cytosol. NAD diphosphatase (EC 3.6.1.22, 3.6.1.9), encoded by BEBKPJDD_04808 or BEBKPJDD_01268.
- 2,3-dihydroxy-2,3-dihydrobenzoate + NAD(1-) <-> 2,3-dihydroxybenzoate + hydron + NADH(2-) in the cytosol. 2,3-dihydro-2,3-dihydroxybenzoate dehydrogenase (EC 1.3.1.28), encoded by BEBKPJDD_03734.
- 2,3-dihydroxybenzoate + ATP(4-) + hydron -> 2,3-dihydroxybenzoyl 5'-adenylate(1-) + diphosphate(3-) in the cytosol. 2,3-dihydroxybenzoate adenylate synthase (EC 2.7.7.58), encoded by BEBKPJDD_03736.
- L-Glutamyl-tRNA(Glu) + hydron + NADPH(4-) -> TRNA (Glu) + (S)-4-amino-5-oxopentanoic acid + NADP(3-) in the cytosol. Glutamyl-tRNA reductase, encoded by BEBKPJDD_02910.
- (S)-4-amino-5-oxopentanoic acid <-> 5-aminolevulinic acid in the cytosol. glutamate-1-semialdehyde aminotransferase (EC 5.4.3.8), encoded by BEBKPJDD_04185.
- 2 5-aminolevulinic acid -> 2 water + hydron + porphobilinogen(1-) in the cytosol. porphobilinogen synthase (EC 4.2.1.24), encoded by BEBKPJDD_03959.
- glyceraldehyde 3-phosphate(2-) + hydron + pyruvate -> carbon dioxide + 1-deoxy-D-xylulose 5-phosphate(2-) in the cytosol. 1-deoxy-D-xylulose 5-phosphate synthase (EC 2.2.1.7), encoded by BEBKPJDD_03911.
- 1-deoxy-D-xylulose 5-phosphate(2-) + hydron + NADPH(4-) -> 2-C-methyl-D-erythritol 4-phosphate(2-) + NADP(3-) in the cytosol. 1-deoxy-D-xylulose reductoisomerase (EC 1.1.1.267), encoded by BEBKPJDD_04167.
- 2-C-methyl-D-erythritol 4-phosphate(2-) + CTP(4-) + hydron -> 4-CDP-2-C-methyl-D-erythritol(2-) + diphosphate(3-) in the cytosol. 2-C-methyl-D-erythritol 4-phosphate cytidylyltransferase (EC 2.7.7.60), encoded by BEBKPJDD_00815.
- 4-CDP-2-C-methyl-D-erythritol(2-) + ATP(4-) -> 4-CDP-2-C-methyl-D-erythritol 2-phosphate(4-) + ADP(3-) + hydron in the cytosol. 4-(cytidine 5'-diphospho)-2-C-methyl-D-erythritol kinase (EC 2.7.1.148), encoded by BEBKPJDD_02912.
- 4-CDP-2-C-methyl-D-erythritol 2-phosphate(4-) -> 2-C-methyl-D-erythritol 2,4-cyclic diphosphate(2-) + cytidine 5'-monophosphate(2-) in the cytosol. 2-C-methyl-D-erythritol 2,4-cyclodiphosphate synthase (EC 4.6.1.12), encoded by BEBKPJDD_00816.
- 2-C-methyl-D-erythritol 2,4-cyclic diphosphate(2-) + 2 Flavodoxin reduced + hydron -> 2 Flavodoxin semi oxidized + (2E)-4-hydroxy-3-methylbut-2-enyl diphosphate(3-) + water in the cytosol. 2C-methyl-D-erythritol 2,4 cyclodiphosphate dehydratase, encoded by (BEBKPJDD_01169 and BEBKPJDD_00646) or (BEBKPJDD_01169 and BEBKPJDD_03648).
- (2E)-4-hydroxy-3-methylbut-2-enyl diphosphate(3-) + hydron + NADH(2-) -> prenyl diphosphate(3-) + water + NAD(1-) in the cytosol. 1-hydroxy-2-methyl-2-(E)-butenyl 4-diphosphate reductase (dmpp) (EC 1.17.1.2), encoded by BEBKPJDD_04309.
- prenyl diphosphate(3-) + isopentenyl diphosphate(3-) -> geranyl diphosphate(3-) + diphosphate(3-) in the cytosol. dimethylallyltranstransferase (EC 2.5.1.1), encoded by BEBKPJDD_03910.
- geranyl diphosphate(3-) + isopentenyl diphosphate(3-) -> 2-trans,6-trans-farnesyl diphosphate(3-) + diphosphate(3-) in the cytosol. geranyltranstransferase (EC 2.5.1.10), encoded by BEBKPJDD_03910.
- 2-trans,6-trans-farnesyl diphosphate(3-) + 8 isopentenyl diphosphate(3-) -> 8 diphosphate(3-) + ditrans,polycis-undecaprenyl diphosphate(3-) in the cytosol. Undecaprenyl diphosphate synthase (EC 2.5.1, 2.5.1.31, 2.5.1.), encoded by BEBKPJDD_04166.
- 2-trans,6-trans-farnesyl diphosphate(3-) + water + ferroheme b(2-) -> ferroheme o(2-) + diphosphate(3-) in the cytosol. Heme O synthase, encoded by BEBKPJDD_03900.
- 2-trans,6-trans-farnesyl diphosphate(3-) + 5 isopentenyl diphosphate(3-) -> all-trans-octaprenyl diphosphate(3-) + 5 diphosphate(3-) in the cytosol. Octaprenyl pyrophosphate synthase (EC 2.5.1.90), encoded by BEBKPJDD_00258.
- 4-hydroxybenzoate + all-trans-octaprenyl diphosphate(3-) -> 4-hydroxy-3-octaprenylbenzoate + diphosphate(3-) in the cytosol. Hydroxybenzoate octaprenyltransferase (EC 2.5.1.39), encoded by BEBKPJDD_04752.
- 4-hydroxy-3-octaprenylbenzoate + hydron -> 2-octaprenylphenol + carbon dioxide in the cytosol. Octaprenyl-hydroxybenzoate decarboxylase (EC 4.1.1.98), encoded by BEBKPJDD_00823 and BEBKPJDD_01490.
- 2-octaprenylphenol + 2 ATP(4-) + 3 water + NAD(1-) -> 3-(all-trans-octaprenyl)benzene-1,2-diol + 2 ADP(3-) + 3 hydron + NADH(2-) + 2 hydrogenphosphate in the cytosol. 2-Octaprenylphenol hydroxylase (anaerobic), no gene assigned.
- 3-(all-trans-octaprenyl)benzene-1,2-diol + (S)-S-adenosyl-L-methionine -> 2-methoxy-6-(all-trans-octaprenyl)phenol + S-adenosyl-L-homocysteine zwitterion + hydron in the cytosol. 2-octaprenyl-6-hydroxyphenol methylase (EC 2.1.1.222), encoded by BEBKPJDD_01566.
- 2-methoxy-6-(all-trans-octaprenyl)phenol + hydron + NADPH(4-) + dioxygen -> 6-methoxy-2-octaprenylhydroquinone + water + NADP(3-) in the cytosol. 2-octaprenyl-6-methoxyphenol hydroxylase (NADPH), encoded by BEBKPJDD_00634.
- 6-methoxy-2-octaprenylhydroquinone + (S)-S-adenosyl-L-methionine -> 5-methoxy-2-methyl-3-octaprenylhydroquinone + S-adenosyl-L-homocysteine zwitterion + hydron in the cytosol. 2-Octaprenyl-6-methoxy-benzoquinol methylase (EC 2.1.1.201), encoded by BEBKPJDD_04979.
- 5-methoxy-2-methyl-3-octaprenylhydroquinone + 2 ATP(4-) + 3 water + NAD(1-) -> 3-demethylubiquinol-8 + 2 ADP(3-) + 3 hydron + NADH(2-) + 2 hydrogenphosphate in the cytosol. 2-Octaprenyl-3-methyl-6-methoxy-1,4-benzoquinol hydroxylase (anaerobic), no gene assigned.
- 3-demethylubiquinol-8 + (S)-S-adenosyl-L-methionine -> S-adenosyl-L-homocysteine zwitterion + hydron + ubiquinol-8 in the cytosol. 3-Dimethylubiquinonol 3-methyltransferase (EC 2.1.1.64), encoded by BEBKPJDD_01566.
- 2 hydron + 5-O-phosphonato-alpha-D-ribofuranosyl diphosphate(5-) + quinolinate(2-) -> carbon dioxide + nicotinate D-ribonucleotide(2-) + diphosphate(3-) in the cytosol. nicotinate-nucleotide diphosphorylase (carboxylating) (EC 2.4.2.19), encoded by BEBKPJDD_04231.
- 5,6-dimethylbenzimidazole + nicotinate D-ribonucleotide(2-) -> alpha-ribazole 5'-phosphate(2-) + hydron + nicotinate in the cytosol. Nicotinate-nucleotide dimethylbenzimidazole phosphoribosyltransferase (EC 2.4.2.21), encoded by BEBKPJDD_01831.
- alpha-ribazole 5'-phosphate(2-) + water -> hydrogenphosphate + alpha-ribazole in the cytosol. alpha-ribazole 5-phosphate phosphatase (EC 3.1.3.73), encoded by BEBKPJDD_03691.
- adenosylcobinamide guanosyl diphosphate(1-) + alpha-ribazole -> cobamamide + guanosine 5'-monophosphate(2-) + hydron in the cytosol. Adenosylcobalamin 5'-phosphate synthase (EC 2.7.8.26), encoded by BEBKPJDD_01830.
- ATP(4-) + cob(I)alamin(1-) + hydron <-> cobamamide + triphosphate(4-) in the cytosol. cob(I)alamin adenosyltransferase (EC 2.5.1.17), encoded by BEBKPJDD_02801.
- ATP(4-) + cobinamide + hydron <-> adenosylcobinamide + triphosphate(4-) in the cytosol. Cobinamide adenyltransferase (EC 2.5.1.17), encoded by BEBKPJDD_02801.
- adenosylcobinamide + ATP(4-) -> adenosylcobinamide phosphate(1-) + ADP(3-) + hydron in the cytosol. Adenosyl cobinamide kinase (EC 2.7.1.156), encoded by BEBKPJDD_01829.
- adenosylcobinamide phosphate(1-) + GTP(4-) + hydron -> adenosylcobinamide guanosyl diphosphate(1-) + diphosphate(3-) in the cytosol. Adenosyl cobinamide phosphate guanyltransferase (EC 2.7.7.62), encoded by BEBKPJDD_01829.
- Flavin adenine dinucleotide oxidized + hydron + NADH(2-) -> FADH2(2-) + NAD(1-) in the cytosol. FAD reductase, encoded by BEBKPJDD_04970.
- FADH2(2-) + 2 iron(3+) -> Flavin adenine dinucleotide oxidized + 2 iron(2+) + 2 hydron in the cytosol. Fe(III) reduction, encoded by BEBKPJDD_04970.
- SufBCD scaffold complex + 2 SufSE with bound sulfur + ATP(4-) + FADH2(2-) + 2 iron(2+) + water -> Flavin adenine dinucleotide oxidized + SufBCD with bound [2Fe-2S] cluster + 2 SufSE sulfur acceptor complex + ADP(3-) + 7 hydron + hydrogenphosphate in the cytosol. SUF [2Fe-2S] Synthesis, encoded by BEBKPJDD_02260 and BEBKPJDD_02257 and BEBKPJDD_02259 and BEBKPJDD_02258 and BEBKPJDD_02261.
- SufBCD with bound [2Fe-2S] cluster + 4 hydron -> di-mu-sulfido-diiron(2+) + SufBCD scaffold complex in the cytosol. SUF [2Fe-2S] Transfer, encoded by BEBKPJDD_02258 and BEBKPJDD_02259 and BEBKPJDD_02256 and BEBKPJDD_02257.
- di-mu-sulfido-diiron(2+) + (S)-S-adenosyl-L-methionine + (4R,5S)-dethiobiotin(1-) -> [2Fe-1S] desulfurated iron-sulfur cluster + biotinate + 5'-deoxyadenosine + hydron + L-methionine in the cytosol. Biotin synthase, encoded by BEBKPJDD_03515.
- [2Fe-1S] desulfurated iron-sulfur cluster + SufBCD scaffold complex + SufSE with bound sulfur + ATP(4-) + water -> SufBCD with bound [2Fe-2S] cluster + SufSE sulfur acceptor complex + ADP(3-) + 5 hydron + hydrogenphosphate in the cytosol. SUF [2Fe-2S] regeneration, encoded by BEBKPJDD_02260 and BEBKPJDD_02261 and BEBKPJDD_02258 and BEBKPJDD_02259 and BEBKPJDD_02257.
- SufBCD with bound [2Fe-2S] cluster + 2 SufSE with bound sulfur + ATP(4-) + FADH2(2-) + 2 iron(2+) + water -> Flavin adenine dinucleotide oxidized + SufBCD with two bound [2Fe-2S] clusters + 2 SufSE sulfur acceptor complex + ADP(3-) + 7 hydron + hydrogenphosphate in the cytosol. SUF [2Fe-2S] Synthesis II, encoded by BEBKPJDD_02260 and BEBKPJDD_02257 and BEBKPJDD_02259 and BEBKPJDD_02258 and BEBKPJDD_02261.
- SufBCD with two bound [2Fe-2S] clusters + FADH2(2-) + 2 hydron -> Flavin adenine dinucleotide oxidized + SufBCD with bound [4Fe-4S] cluster in the cytosol. SUF [4Fe-4S] Reduction, encoded by BEBKPJDD_02258 and BEBKPJDD_02259 and BEBKPJDD_02257.
- SufBCD with bound [4Fe-4S] cluster + 4 hydron -> tetra-mu3-sulfido-tetrairon(2+) + SufBCD scaffold complex in the cytosol. SUF [4Fe-4S] Transfer, encoded by BEBKPJDD_02258 and BEBKPJDD_02259 and BEBKPJDD_02256 and BEBKPJDD_02257.
- tetra-mu3-sulfido-tetrairon(2+) + Octanoate (protein bound) + 2 (S)-S-adenosyl-L-methionine + hydron + NAD(1-) -> di-mu-sulfido-diiron(2+) + Lipoate (protein bound) + 2 5'-deoxyadenosine + 2 iron(2+) + 2 L-methionine + NADH(2-) in the cytosol. Lipoate synthase, encoded by BEBKPJDD_03701.
- 2 IscS with bound sulfur + IscU scaffold protein + FADH2(2-) + 2 iron(2+) -> Flavin adenine dinucleotide oxidized + 2 IscS sulfur acceptor protein + IscU with bound [2Fe-2S] cluster + 6 hydron in the cytosol. ISC [2Fe-2S] Synthesis, encoded by BEBKPJDD_01154 and BEBKPJDD_01155.
- IscS sulfur acceptor protein + L-cysteine zwitterion -> IscS with bound sulfur + L-alanine in the cytosol. ISC Cysteine desulfuration, encoded by BEBKPJDD_01154.
- IscS with bound sulfur + MoaD Protein with bound AMP + NADH(2-) -> IscS sulfur acceptor protein + MoaD Protein with thiocarboxylate + adenosine 5'-monophosphate(2-) + NAD(1-) in the cytosol. MoaD sulfuration (nadh, assumed), encoded by BEBKPJDD_03506 and BEBKPJDD_01154.
- Cyclic pyranopterin monophosphate + 2 MoaD Protein with thiocarboxylate + copper(2+) -> 2 MoaD Protein with carboxylate + Molybdopterin + 5 hydron in the cytosol. Molybdopterin synthase, encoded by BEBKPJDD_03505 and BEBKPJDD_03506.
- MoaD Protein with carboxylate + ATP(4-) + hydron -> MoaD Protein with bound AMP + diphosphate(3-) in the cytosol. Molybdopterin synthase sulfurylase, encoded by BEBKPJDD_03456.
- Molybdopterin + ATP(4-) + hydron -> Adenylated molybdopterin + diphosphate(3-) in the cytosol. Molybdopterin adenylyltransferase, encoded by BEBKPJDD_04327.
- Molybdenum cofactor + Adenylated molybdopterin -> Bis-molybdenum cofactor + adenosine 5'-monophosphate(2-) + copper(2+) in the cytosol. Bis-molybdenum cofactor synthase, encoded by BEBKPJDD_03455.
- Bis-molybdenum cofactor + GTP(4-) + hydron -> Bis-molybdopterin mono-guanine dinucleotide + diphosphate(3-) in the cytosol. Bis-molybdopterin guanine dinucleotide synthase (single GDP), encoded by BEBKPJDD_04957 or (BEBKPJDD_04957 and BEBKPJDD_04958).
- Bis-molybdopterin mono-guanine dinucleotide + GTP(4-) + hydron -> Bis-molybdopterin guanine dinucleotide + diphosphate(3-) in the cytosol. Bis-molybdopterin guanine dinucleotide synthase, encoded by (BEBKPJDD_04957 and BEBKPJDD_04958) or BEBKPJDD_04957.
- Adenylated molybdopterin + Tungsten binding cofactor -> Tungsten bispterin cofactor + adenosine 5'-monophosphate(2-) + copper(2+) in the cytosol. Tungsten bispterin cofactor synthase, encoded by BEBKPJDD_03455.
- Tungsten bispterin cofactor + GTP(4-) + hydron -> Tungsten bispterin cofactor mono-guanine dinucleotide + diphosphate(3-) in the cytosol. Tungsten bispterin guanine dinucleotide synthase (single GDP), encoded by (BEBKPJDD_04957 and BEBKPJDD_04958) or BEBKPJDD_04957.
- Tungsten bispterin cofactor mono-guanine dinucleotide + GTP(4-) + hydron -> Tungsten bispterin cofactor guanine dinucleotide + diphosphate(3-) in the cytosol. Tungsten bispterin guanine dinucleotide synthase, encoded by (BEBKPJDD_04957 and BEBKPJDD_04958) or BEBKPJDD_04957.
- Adenylated molybdopterin + 2 hydron + tungstate -> Tungsten binding cofactor + adenosine 5'-monophosphate(2-) + copper(2+) + water in the cytosol. Tungsten pterin cofactor synthase, encoded by BEBKPJDD_03455.
- Adenylated molybdopterin + 2 hydron + molybdate -> Molybdenum cofactor + adenosine 5'-monophosphate(2-) + copper(2+) + water in the cytosol. Molybdenum cofactor synthase, encoded by BEBKPJDD_03455.
- Molybdenum cofactor + GTP(4-) + hydron -> Molybdopterin guanine dinucleotide + diphosphate(3-) in the cytosol. Molybdopterin guanine dinucleotide synthase, encoded by (BEBKPJDD_04957 and BEBKPJDD_04958) or BEBKPJDD_04957.
- Molybdenum cofactor + CTP(4-) + hydron -> Molybdopterin cytosine dinucleotide + diphosphate(3-) in the cytosol. Molybdopterin cytidine dinucleotide synthase, encoded by BEBKPJDD_00664.
- (2E)-4-hydroxy-3-methylbut-2-enyl diphosphate(3-) + hydron + NADH(2-) -> water + isopentenyl diphosphate(3-) + NAD(1-) in the cytosol. 1-hydroxy-2-methyl-2-(E)-butenyl 4-diphosphate reductase (ipdp) (EC 1.17.1.2), encoded by BEBKPJDD_04309.
- isopentenyl diphosphate(3-) <-> prenyl diphosphate(3-) in the cytosol. isopentenyl-diphosphate D-isomerase (EC 5.3.3.2), encoded by BEBKPJDD_00652.
- ATP(4-) + NAD(1-) -> ADP(3-) + hydron + NADP(3-) in the cytosol. NAD kinase (EC 2.7.1.23), encoded by BEBKPJDD_01014.
- FMN + hydron + NADPH(4-) -> FMNH2(2-) + NADP(3-) in the cytosol. FMN reductase, encoded by BEBKPJDD_04970 or BEBKPJDD_03344 or (BEBKPJDD_00797 and BEBKPJDD_00798).
- dihydrofolate(2-) + hydron + NADPH(4-) <-> NADP(3-) + (6S)-5,6,7,8-tetrahydrofolate(2-) in the cytosol. dihydrofolate reductase (EC 1.5.1.3), encoded by BEBKPJDD_02336 or BEBKPJDD_04289.
- 2,5-diamino-6-(1-D-ribosylamino)pyrimidin-4(3H)-one 5'-phosphate(2-) + water + hydron -> 5-amino-6-(5-phospho-D-ribosylamino)uracil(2-) + ammonium in the cytosol. diaminohydroxyphosphoribosylaminopryrimidine deaminase (25drapp) (EC 3.5.4.26), encoded by BEBKPJDD_03918.
- L-aspartate(1-) + hydron -> beta-alanine + carbon dioxide in the cytosol. aspartate 1-decarboxylase (EC 4.1.1.11, 4.1.1.15), encoded by BEBKPJDD_04209.
- beta-alanine + ATP(4-) + (R)-pantoate -> adenosine 5'-monophosphate(2-) + hydron + (R)-pantothenate + diphosphate(3-) in the cytosol. pantothenate synthase (EC 6.3.2.1), encoded by BEBKPJDD_04207.
- biotinate sulfoxide(1-) + hydron + NADPH(4-) -> biotinate + water + NADP(3-) in the cytosol. Biotin sulfoxide reductase (EC 1.-.-.-), encoded by BEBKPJDD_05276.
- biotinate sulfoxide(1-) + hydron + NADH(2-) -> biotinate + water + NAD(1-) in the cytosol. Biotin sulfoxide reductase, encoded by BEBKPJDD_05276.
- water + NAD(1-) -> ADP-D-ribose(2-) + hydron + nicotinamide in the cytosol. NAD nucleosidase (EC 3.2.2.5, 3.2.2.6, 3.5.1.-), no gene assigned.
- D-erythrose 4-phosphate(2-) + water + NAD(1-) <-> 4-O-phosphonato-D-erythronate(3-) + 2 hydron + NADH(2-) in the cytosol. Erythrose 4-phosphate dehydrogenase (EC 1.2.1.72), encoded by BEBKPJDD_00615 or BEBKPJDD_02129 or BEBKPJDD_02607.
- 4-O-phosphonato-D-erythronate(3-) + NAD(1-) <-> hydron + NADH(2-) + (R)-3-hydroxy-2-oxo-4-(phosphonatoooxy)butanoate in the cytosol. Erythronate 4-phosphate (4per) dehydrogenase (EC 1.1.1.290), encoded by BEBKPJDD_01481.
- 2-dehydropantoate + hydron + NADPH(4-) -> NADP(3-) + (R)-pantoate in the cytosol. 2-dehydropantoate 2-reductase (EC 1.1.1.169), encoded by BEBKPJDD_03906 or BEBKPJDD_05041.
- hydron + NADH(2-) + riboflavin -> NAD(1-) + 1,5-dihydroriboflavin in the cytosol. flavin reductase (NAD) (EC 1.5.1.36, 1.5.1.41), encoded by BEBKPJDD_04970.
- 1-deoxy-D-xylulose 5-phosphate(2-) + NAD(1-) + 4-(phosphonatooxy)-L-threonine(2-) -> carbon dioxide + 2 water + hydron + NADH(2-) + pyridoxine 5'-phosphate(2-) + hydrogenphosphate in the cytosol. Pyridoxine 5'-phosphate synthase, encoded by BEBKPJDD_01118 and BEBKPJDD_04283.
- FMN + hydron + NADH(2-) -> FMNH2(2-) + NAD(1-) in the cytosol. FMN reductase, encoded by BEBKPJDD_03344 or BEBKPJDD_04970.